Carbon fixation in photosynthetic organisms in Blautia obeum
Subsystem of 40520.0 (lanl/friendlyNets), a genome-scale metabolic model of Blautia obeum. It holds 3 reactions and 4 genes.
The model file names no subsystems; reactions are grouped by the subsystem or pathway that their identifiers have in BiGG, VMH, KEGG or MetaCyc, so a group may be only a fragment of its pathway.

- Sedoheptulose 1,7-bisphosphate <-> D-Erythrose4-phosphate + Glycerone-phosphate in the cytosol. Sedoheptulose 1,7-bisphosphate D-glyceraldehyde-3-phosphate-lyase (EC 4.1.2.-, 4.1.2.13), encoded by WP_008707962.1.
- D-fructose-6-phosphate + Glyceraldehyde3-phosphate <-> D-Xylulose5-phosphate + D-Erythrose4-phosphate in the cytosol. D-Fructose 6-phosphate:D-glyceraldehyde-3-phosphate glycolaldehyde transferase (EC 2.2.1.1), encoded by WP_008706912.1 or WP_008706915.1.
- Phosphate + D-fructose-6-phosphate -> H2O + Acetylphosphate + D-Erythrose4-phosphate in the cytosol. D-fructose-6-phosphate D-erythrose-4-phosphate-lyase (adding phosphate; acetyl-phosphate-forming) (EC 4.1.2.22), encoded by WP_055059864.1.

Genes: WP_008707962.1, WP_055059864.1, WP_008706912.1, WP_008706915.1